Transport in Pseudopedobacter saltans DSM 12145
Subsystem of KBase model GCF_000190735.1, a genome-scale metabolic model of Pseudopedobacter saltans DSM 12145. It holds 32 reactions and 28 genes.
The model file names no subsystems; reactions are grouped by the subsystem or pathway that their identifiers have in BiGG, VMH, KEGG or MetaCyc, so a group may be only a fragment of its pathway.

1. ADNt2r (rxn05318_c0)
   H+ [extracellular space] + Adenosine [extracellular space] ⇌ H+ [cytosol] + Adenosine [cytosol]
   Genes: PEDSA_RS03880

2. L-methionine R-oxide transport via ABC system (rxn05614_c0)
   H2O [cytosol] + ATP [cytosol] + L-methionine R-oxide [extracellular space] → ADP [cytosol] + Phosphate [cytosol] + H+ [cytosol] + L-methionine R-oxide [cytosol]
   Genes: PEDSA_RS02295 and PEDSA_RS02300

3. Lead (Pb+2) ABC transporter (rxn10344_c0)
   H2O [cytosol] + ATP [cytosol] + Pb [cytosol] → ADP [cytosol] + Phosphate [cytosol] + H+ [cytosol] + Pb [extracellular space]
   Genes: PEDSA_RS03380 and PEDSA_RS07975 and PEDSA_RS10190 and PEDSA_RS00180 and PEDSA_RS03375

4. deoxyuridine transport in via proton symport (rxn09685_c0)
   H+ [extracellular space] + Deoxyuridine [extracellular space] ⇌ H+ [cytosol] + Deoxyuridine [cytosol]
   Genes: PEDSA_RS03880

5. phosphate ABC transporter permease protein (rxn11268_c0)
   PPi [cytosol] + H+ [cytosol] → PPi [extracellular space] + H+ [extracellular space]
   Genes: PEDSA_RS15010

6. INSt2r (rxn05316_c0)
   H+ [extracellular space] + Inosine [extracellular space] ⇌ H+ [cytosol] + Inosine [cytosol]
   Genes: PEDSA_RS03880

7. Transport of cytidine, extracellular (rxn05198_c0)
   H+ [extracellular space] + Cytidine [extracellular space] ⇌ H+ [cytosol] + Cytidine [cytosol]
   Genes: PEDSA_RS03880

8. glycerol-3-phosphate transport in via proton symport (rxn05578_c0)
   H+ [extracellular space] + Glycerol-3-phosphate [extracellular space] ⇌ H+ [cytosol] + Glycerol-3-phosphate [cytosol]
   Genes: PEDSA_RS15830 and PEDSA_RS14535

9. Transport of thymidine, extracellular (rxn05200_c0)
   H+ [extracellular space] + Thymidine [extracellular space] ⇌ H+ [cytosol] + Thymidine [cytosol]
   Genes: PEDSA_RS03880

10. Ammonia transport via diffusion (rxn05466_c0)
   NH3 [extracellular space] ⇌ NH3 [cytosol]
   Genes: PEDSA_RS01810

11. cytochrome oxidase bo3 (ubiquinol-8: 2.5 protons) (rxn10113_c0)
   0.5 O2 [cytosol] + 2.5 H+ [cytosol] + Ubiquinol-8 [cytosol] → H2O [cytosol] + 2.5 H+ [extracellular space] + Ubiquinone-8 [cytosol]
   Genes: (PEDSA_RS11485 and PEDSA_RS11490) or PEDSA_RS14735

12. Transport of deoxyadenosine, extracellular (rxn05317_c0)
   H+ [extracellular space] + Deoxyadenosine [extracellular space] ⇌ H+ [cytosol] + Deoxyadenosine [cytosol]
   Genes: PEDSA_RS03880

13. Transport of deoxycytidine, extracellular (rxn05205_c0)
   H+ [extracellular space] + Deoxycytidine [extracellular space] ⇌ H+ [cytosol] + Deoxycytidine [cytosol]
   Genes: PEDSA_RS03880

14. deoxyguanosine transport in via proton symport (rxn09688_c0)
   H+ [extracellular space] + Deoxyguanosine [extracellular space] ⇌ H+ [cytosol] + Deoxyguanosine [cytosol]
   Genes: PEDSA_RS03880

15. deoxyinosine transport in via proton symport (rxn09687_c0)
   H+ [extracellular space] + Deoxyinosine [extracellular space] ⇌ H+ [cytosol] + Deoxyinosine [cytosol]
   Genes: PEDSA_RS03880

16. Inorganic phosphate transporter (rxn05312_c0), EC 2.A.20.-.-
   Phosphate [extracellular space] + H+ [extracellular space] ⇌ Phosphate [cytosol] + H+ [cytosol]
   Genes: PEDSA_RS15010

17. ZN2t4 (rxn05315_c0)
   Zn2+ [cytosol] + H+ [extracellular space] + K+ [extracellular space] ⇌ Zn2+ [extracellular space] + H+ [cytosol] + K+ [cytosol]
   Genes: PEDSA_RS07740

18. Proton sodium antiport (rxn05209_c0)
   H+ [cytosol] + Na+ [extracellular space] ⇌ H+ [extracellular space] + Na+ [cytosol]
   Genes: PEDSA_RS01940 or PEDSA_RS17500 or PEDSA_RS17500

19. cobalt transport in/out via permease (no H+) (rxn10474_c0)
   Co2+ [cytosol] ⇌ Co2+ [extracellular space]
   Genes: PEDSA_RS05225 and PEDSA_RS08905

20. L-methionine S-oxide transport via ABC system (rxn05613_c0)
   H2O [cytosol] + ATP [cytosol] + L-Methionine S-oxide [extracellular space] → ADP [cytosol] + Phosphate [cytosol] + H+ [cytosol] + L-Methionine S-oxide [cytosol]
   Genes: PEDSA_RS02295 and PEDSA_RS02300

21. chlorideion transport out via diffusion (rxn10473_c0)
   Cl- [cytosol] ⇌ Cl- [extracellular space]
   Genes: PEDSA_RS18315

22. cadminum transport out via antiport (rxn05517_c0)
   H+ [extracellular space] + K+ [extracellular space] + Cd2+ [cytosol] ⇌ H+ [cytosol] + K+ [cytosol] + Cd2+ [extracellular space]
   Genes: PEDSA_RS07740

23. sulfate transport in via proton symport (rxn05651_c0), EC 2.A.53.-.-
   Sulfate [extracellular space] + H+ [extracellular space] ⇌ Sulfate [cytosol] + H+ [cytosol]
   Genes: PEDSA_RS11050 and PEDSA_RS01860

24. cytochrome-c oxidase (H+/e- = 2) (rxn10043_c0), EC 1.9.3.1
   0.5 O2 [cytosol] + 6 H+ [cytosol] + 2 Cytochrome c2+ [cytosol] ⇌ H2O [cytosol] + 4 H+ [extracellular space] + 2 Cytochrome c3+ [cytosol]
   Genes: PEDSA_RS13210 and PEDSA_RS13205 and PEDSA_RS00610

25. O2 transport via diffusion (rxn05468_c0)
   O2 [extracellular space] ⇌ O2 [cytosol]

26. CO2 transporter via diffusion (rxn05467_c0)
   CO2 [extracellular space] ⇌ CO2 [cytosol]

27. Copper transport via ABC system (rxn10481_c0)
   H2O [cytosol] + ATP [cytosol] + Cu2+ [extracellular space] → ADP [cytosol] + Phosphate [cytosol] + Cu2+ [cytosol] + H+ [cytosol]
   Genes: PEDSA_RS03380 and PEDSA_RS03770 and PEDSA_RS07975 and PEDSA_RS10190 and PEDSA_RS00180 and PEDSA_RS03375

28. Copper-transporting ATPase (rxn05528_c0), EC 3.6.3.-, 3.6.3.4, 3.A.3.-.-
   H2O [cytosol] + ATP [cytosol] + Cu2+ [cytosol] → ADP [cytosol] + Phosphate [cytosol] + Cu2+ [extracellular space] + H+ [cytosol]
   Genes: PEDSA_RS03380 and PEDSA_RS03770 and PEDSA_RS07975 and PEDSA_RS10190 and PEDSA_RS00180 and PEDSA_RS03375

29. Mg2+-importing ATPase (rxn10571_c0), EC 3.6.3.2, 7.2.2.m
   H2O [cytosol] + ATP [cytosol] + Mg [extracellular space] → ADP [cytosol] + Phosphate [cytosol] + H+ [cytosol] + Mg [cytosol]

30. magnesium transport in/out via permease (no H+) (rxn05616_c0), EC 1.A.35.-.-
   Mg [cytosol] ⇌ Mg [extracellular space]
   Genes: PEDSA_RS05225 and PEDSA_RS08905

31. EX_pro_L_e (rxn10945_c0)
   L-Proline [cytosol] ⇌ L-Proline [extracellular space]
   Genes: PEDSA_RS05645

32. L-proline transport in via proton symport (rxn05638_c0)
   H+ [extracellular space] + L-Proline [extracellular space] ⇌ H+ [cytosol] + L-Proline [cytosol]
   Genes: PEDSA_RS05645